Model Exported from COBRA Toolbox (emilpaulitz/PCM): Pentose phosphate pathway
Organism: Arabidopsis thaliana
10 reactions and 9 genes.

- H2O, water + Glucono-delta-lactone-6-phosphate -> H+, proton + 6-Phospho-D-gluconate in the chloroplast. 6-Phosphogluconolactonase (EC 3.1.1.31), encoded by H0E87_021737 or H0E87_026328.
- Adenosine 5-triphosphate + H+, proton + D-Fructose 6-phosphate -> Adenosine 5-diphosphate + Fructose 1,6-bisphosphate in the chloroplast. ATP:D-fructose-6-phosphate 1-phosphotransferase (EC 2.7.1.11), encoded by H0E87_014868 or lcl_JACEGQ020000007.1_prot_KAH8503776.1_1596.
- alpha-D-Ribose 1-phosphate <-> 2 H+, proton + D-Ribose 5-phosphate in the chloroplast. D-Ribose 1,5-phosphomutase (EC 5.4.2.2), encoded by PGM [At5g51820].
- Nicotinamide adenine dinucleotide + 6-Phospho-D-gluconate <-> Nicotinamide adenine dinucleotide - reduced + CO2, carbon dioxide + Ribulose 5-phosphate in the chloroplast. 6PG dehydrogenase (EC 1.1.1.44), encoded by lcl_JACEGQ020000001.1_prot_KAH8522073.1_4041 or lcl_JACEGQ020000003.1_prot_KAH8513315.1_1000.
- Nicotinamide adenine dinucleotide phosphate + 6-Phospho-D-gluconate <-> Nicotinamide adenine dinucleotide phosphate - reduced + CO2, carbon dioxide + Ribulose 5-phosphate in the chloroplast. 6PG dehydrogenase (EC 1.1.1.44), encoded by lcl_JACEGQ020000001.1_prot_KAH8522073.1_4041 or lcl_JACEGQ020000003.1_prot_KAH8513315.1_1000.
- H2O, water + Nicotinamide adenine dinucleotide phosphate + Glyceraldehyde 3-phosphate -> Nicotinamide adenine dinucleotide phosphate - reduced + 2 H+, proton + 3-Phosphoglycerate in the chloroplast. D-glyceraldehyde 3-phosphate:NADP+ oxidoreductase (EC 1.2.1.9, 1.2.1.90), no gene assigned. Imported from aragem model, gpr from Uniprot
- Nicotinamide adenine dinucleotide + beta-D-Glucose -> Nicotinamide adenine dinucleotide - reduced + H+, proton + D-Glucono-1,5-lactone in the chloroplast. beta-D-glucose:NAD+ 1-oxoreductase (EC 1.1.1.47), encoded by GRMZM2G177077_T01.CDS. Evidence and GPR from Uniprot or BRENDA
- H2O, water + D-Glucono-1,5-lactone -> D-Gluconic acid in the chloroplast. D-glucono-1,5-lactone lactonohydrolase (EC 3.1.1.17), no gene assigned. Evidence and GPR from Uniprot or BRENDA
- Adenosine 5-triphosphate + D-Gluconic acid -> Adenosine 5-diphosphate + 2 H+, proton + 6-Phospho-D-gluconate in the chloroplast. ATP:D-gluconate 6-phosphotransferase (EC 2.7.1.12), encoded by Potri.019G048200. Evidence and GPR from Uniprot or BRENDA
- Nicotinamide adenine dinucleotide phosphate + beta-D-Glucose -> Nicotinamide adenine dinucleotide phosphate - reduced + H+, proton + D-Glucono-1,5-lactone in the chloroplast. beta-D-glucose:NADP+ 1-oxoreductase (EC 1.1.1.47), encoded by GRMZM2G177077_T01.CDS. Evidence and GPR from Uniprot or BRENDA

Genes: H0E87_014868, lcl_JACEGQ020000007.1_prot_KAH8503776.1_1596, lcl_JACEGQ020000001.1_prot_KAH8522073.1_4041, lcl_JACEGQ020000003.1_prot_KAH8513315.1_1000, H0E87_021737, H0E87_026328, PGM, GRMZM2G177077_T01.CDS, Potri.019G048200